Metabolic pathways - Caldicellulosiruptor hydrothermalis (part 3 of 5)
KEGG pathway chd01100
Organism: Caldicellulosiruptor hydrothermalis (Prokaryotes > Bacteria > other Bacillota > Caldicellulosiruptor)
Projected from a reference pathway through KEGG orthologs, so not all of it need apply to this organism.

Arginine biosynthesis, glutamate => acetylcitrulline => arginine (module M00845, partly present):
2. N-Acetyl-L-glutamate <=> N-Acetyl-L-glutamate 5-phosphate. ATP + N-Acetyl-L-glutamate <=> ADP + N-Acetyl-L-glutamate 5-phosphate (R02649, EC 2.7.2.8). Catalysed by acetylglutamate kinase: Calhy_1658.
3. N-Acetyl-L-glutamate 5-phosphate <=> N-Acetyl-L-glutamate 5-semialdehyde. N-Acetyl-L-glutamate 5-semialdehyde + Orthophosphate + NADP+ <=> N-Acetyl-L-glutamate 5-phosphate + NADPH + H+ (R03443, EC 1.2.1.38). Catalysed by N-acetyl-gamma-glutamyl-phosphate reductase: Calhy_1657.
4. N-Acetyl-L-glutamate 5-semialdehyde <=> N-Acetylornithine. N-Acetylornithine + 2-Oxoglutarate <=> N-Acetyl-L-glutamate 5-semialdehyde + L-Glutamate (R02283, EC 2.6.1.11). Catalysed by acetylornithine/N-succinyldiaminopimelate aminotransferase: Calhy_0910.
5. N-Acetylornithine + Carbamoyl phosphate <=> N-Acetyl-L-citrulline. Reaction R07245. No gene is listed for this step.
6. N-Acetyl-L-citrulline <=> L-Citrulline. Reaction R09107. No gene is listed for this step.
7. L-Citrulline + L-Aspartate <=> N-(L-Arginino)succinate. Reaction R01954 (Calhy_1476), as in step 2 of module M00844.
8. N-(L-Arginino)succinate <=> L-Arginine + Fumarate. Reaction R01086 (Calhy_1477), as in step 3 of module M00844.

Guanine ribonucleotide biosynthesis, IMP => GDP,GTP (module M00050, partly present):
1. IMP <=> Xanthosine 5'-phosphate. IMP + NAD+ + H2O <=> Xanthosine 5'-phosphate + NADH + H+ (R01130, EC 1.1.1.205). Catalysed by IMP dehydrogenase: Calhy_1113.
2. Xanthosine 5'-phosphate <=> GMP. ATP + Xanthosine 5'-phosphate + Ammonia <=> AMP + Diphosphate + GMP (R01230, EC 6.3.5.2). Catalysed by GMP synthase (glutamine-hydrolysing): Calhy_1304. Alternatively: ATP + Xanthosine 5'-phosphate + L-Glutamine + H2O <=> AMP + Diphosphate + GMP + L-Glutamate (R01231, EC 6.3.5.2). Catalysed by GMP synthase (glutamine-hydrolysing): Calhy_1304.
3. GMP <=> GDP. ATP + GMP <=> ADP + GDP (R00332, EC 2.7.4.8). Catalysed by guanylate kinase: Calhy_1701.
4. GDP <=> GTP. Reaction R00330. No gene is listed for this step.

NAD biosynthesis, aspartate => quinolinate => NAD (module M00115, partly present):
1. L-Aspartate <=> Iminoaspartate. L-Aspartate + Oxygen <=> Iminoaspartate + Hydrogen peroxide (R00481, EC 1.4.3.16). Catalysed by L-aspartate oxidase: Calhy_1512.
2. Iminoaspartate <=> Quinolinate. Reaction R04292. No gene is listed for this step.
3. Quinolinate <=> Nicotinate D-ribonucleotide. Nicotinate D-ribonucleotide + Diphosphate + CO2 <=> Quinolinate + 5-Phospho-alpha-D-ribose 1-diphosphate (R03348, EC 2.4.2.19). Catalysed by nicotinate-nucleotide pyrophosphorylase (carboxylating): Calhy_1511.
4. Nicotinate D-ribonucleotide <=> Deamino-NAD+. ATP + Nicotinate D-ribonucleotide <=> Diphosphate + Deamino-NAD+ (R03005, EC 2.7.7.18). Catalysed by nicotinate-nucleotide adenylyltransferase: Calhy_1475.
5. Deamino-NAD+ <=> NAD+. ATP + Deamino-NAD+ + L-Glutamine + H2O <=> AMP + Diphosphate + NAD+ + L-Glutamate (R00257, EC 6.3.5.1). Catalysed by NAD+ synthase (glutamine-hydrolysing): Calhy_2395.

Pantothenate biosynthesis, valine/L-aspartate => pantothenate (module M00119, partly present):
1. L-Valine <=> 3-Methyl-2-oxobutanoic acid. Reaction R01214 (Calhy_1991), as in step 5 of module M00019.
2. 3-Methyl-2-oxobutanoic acid <=> 2-Dehydropantoate. 5,10-Methylenetetrahydrofolate + 3-Methyl-2-oxobutanoic acid + H2O <=> Tetrahydrofolate + 2-Dehydropantoate (R01226, EC 2.1.2.11). Catalysed by 3-methyl-2-oxobutanoate hydroxymethyltransferase: Calhy_0804.
3. 2-Dehydropantoate <=> (R)-Pantoate. Reaction R02472. No gene is listed for this step.
4. New starting compound: L-Aspartate <=> beta-Alanine. L-Aspartate <=> beta-Alanine + CO2 (R00489, EC 4.1.1.11). Catalysed by aspartate 1-decarboxylase: Calhy_0806.
5. (R)-Pantoate + beta-Alanine <=> Pantothenate. ATP + (R)-Pantoate + beta-Alanine <=> AMP + Diphosphate + Pantothenate (R02473, EC 6.3.2.1). Catalysed by pantoate--beta-alanine ligase: Calhy_0805.

Phenylalanine biosynthesis, chorismate => phenylpyruvate => phenylalanine (module M00024, partly present):
1. Chorismate <=> Prephenate (R01715, EC 5.4.99.5). Catalysed by chorismate mutase: Calhy_1402; chorismate mutase: Calhy_0817.
2. Prephenate <=> Phenylpyruvate. Prephenate <=> Phenylpyruvate + H2O + CO2 (R01373, EC 4.2.1.51). Catalysed by prephenate dehydratase: Calhy_1812.
3. Phenylpyruvate <=> L-Phenylalanine. L-Phenylalanine + 2-Oxoglutarate <=> Phenylpyruvate + L-Glutamate (R00694, EC 2.6.1.1, 2.6.1.9). Catalysed by aspartate aminotransferase: Calhy_1606; histidinol-phosphate aminotransferase: Calhy_1259, Calhy_1839.

Tyrosine biosynthesis, chorismate => HPP => tyrosine (module M00025, partly present):
1. Chorismate <=> Prephenate. Reaction R01715 (Calhy_1402, Calhy_0817), as in step 1 of module M00024.
2. Prephenate <=> 3-(4-Hydroxyphenyl)pyruvate. Prephenate + NAD+ <=> 3-(4-Hydroxyphenyl)pyruvate + CO2 + NADH + H+ (R01728, EC 1.3.1.12). Catalysed by prephenate dehydrogenase: Calhy_1841.
3. 3-(4-Hydroxyphenyl)pyruvate <=> L-Tyrosine. L-Tyrosine + 2-Oxoglutarate <=> 3-(4-Hydroxyphenyl)pyruvate + L-Glutamate (R00734, EC 2.6.1.1, 2.6.1.9). Catalysed by aspartate aminotransferase: Calhy_1606; histidinol-phosphate aminotransferase: Calhy_1259, Calhy_1839.

C10-C20 isoprenoid biosynthesis, bacteria (module M00364, partly present):
1. Dimethylallyl diphosphate + Isopentenyl diphosphate <=> Geranyl diphosphate. Dimethylallyl diphosphate + Isopentenyl diphosphate <=> Diphosphate + Geranyl diphosphate (R01658, EC 2.5.1.1). Catalysed by geranylgeranyl diphosphate synthase, type II: Calhy_1726.
2. Geranyl diphosphate + Isopentenyl diphosphate <=> trans,trans-Farnesyl diphosphate. Geranyl diphosphate + Isopentenyl diphosphate <=> Diphosphate + trans,trans-Farnesyl diphosphate (R02003, EC 2.5.1.10). Catalysed by geranylgeranyl diphosphate synthase, type II: Calhy_1726.
3. trans,trans-Farnesyl diphosphate + Isopentenyl diphosphate <=> Geranylgeranyl diphosphate. trans,trans-Farnesyl diphosphate + Isopentenyl diphosphate <=> Diphosphate + Geranylgeranyl diphosphate (R02061, EC 2.5.1.29). Catalysed by geranylgeranyl diphosphate synthase, type II: Calhy_1726.

Adenine ribonucleotide biosynthesis, IMP => ADP,ATP (module M00049, partly present):
1. IMP <=> N6-(1,2-Dicarboxyethyl)-AMP. GTP + IMP + L-Aspartate <=> GDP + Orthophosphate + N6-(1,2-Dicarboxyethyl)-AMP (R01135, EC 6.3.4.4). Catalysed by adenylosuccinate synthase: Calhy_0025.
2. N6-(1,2-Dicarboxyethyl)-AMP <=> AMP. N6-(1,2-Dicarboxyethyl)-AMP <=> Fumarate + AMP (R01083, EC 4.3.2.2). Catalysed by adenylosuccinate lyase: Calhy_1605.
3. AMP <=> ADP. ATP + AMP <=> 2 ADP (R00127, EC 2.7.4.3). Catalysed by adenylate kinase: Calhy_1023.
4. ADP <=> ATP. Reaction R00331. No gene is listed for this step.

Pyrimidine ribonucleotide biosynthesis, UMP => UDP/UTP,CDP/CTP (module M00052, partly present):
1. UMP <=> UDP. ATP + UMP <=> ADP + UDP (R00158, EC 2.7.4.22). Catalysed by uridylate kinase: Calhy_0932.
2. UDP <=> UTP. Reaction R00156. No gene is listed for this step.
3. UTP <=> CTP. ATP + UTP + Ammonia <=> ADP + Orthophosphate + CTP (R00571, EC 6.3.4.2). Catalysed by CTP synthase: Calhy_0048. Alternatively: ATP + UTP + L-Glutamine + H2O <=> ADP + Orthophosphate + CTP + L-Glutamate (R00573, EC 6.3.4.2). Catalysed by CTP synthase: Calhy_0048.
4. CTP <=> CDP. Reaction R00570. No gene is listed for this step.

Biotin biosynthesis, pimeloyl-ACP/CoA => biotin (module M00123, partly present):
1. Pimeloyl-[acyl-carrier protein] <=> 8-Amino-7-oxononanoate. Reaction R10124. No gene is listed for this step.
2. New starting compound: Pimeloyl-CoA <=> 8-Amino-7-oxononanoate. Reaction R03210. No gene is listed for this step.
3. 8-Amino-7-oxononanoate <=> 7,8-Diaminononanoate. S-Adenosyl-L-methionine + 8-Amino-7-oxononanoate <=> S-Adenosyl-4-methylthio-2-oxobutanoate + 7,8-Diaminononanoate (R03231, EC 2.6.1.62). Catalysed by adenosylmethionine---8-amino-7-oxononanoate aminotransferase: Calhy_0299.
4. 7,8-Diaminononanoate <=> Dethiobiotin. ATP + 7,8-Diaminononanoate + CO2 <=> ADP + Orthophosphate + Dethiobiotin (R03182, EC 6.3.3.3). Catalysed by dethiobiotin synthetase: Calhy_0298.
5. Dethiobiotin <=> Biotin. Dethiobiotin + Sulfur donor + 2 S-Adenosyl-L-methionine + 2 e- + 2 H+ <=> Biotin + 2 L-Methionine + 2 5'-Deoxyadenosine (R01078, EC 2.8.1.6). Catalysed by biotin synthase: Calhy_0300, Calhy_2532.

Isoleucine biosynthesis, pyruvate => 2-oxobutanoate (module M00535, partly present):
1. Pyruvate <=> (R)-2-Methylmalate. Reaction R07399. No gene is listed for this step.
2. (R)-2-Methylmalate <=> 2-Methylmaleate. (R)-2-Methylmalate <=> 2-Methylmaleate + H2O (R03896, EC 4.2.1.35). Catalysed by 3-isopropylmalate/(R)-2-methylmalate dehydratase large subunit: Calhy_0654; 3-isopropylmalate/(R)-2-methylmalate dehydratase small subunit: Calhy_0655.
3. 2-Methylmaleate <=> D-erythro-3-Methylmalate. 2-Methylmaleate + H2O <=> D-erythro-3-Methylmalate (R03898, EC 4.2.1.35). Catalysed by 3-isopropylmalate/(R)-2-methylmalate dehydratase large subunit: Calhy_0654; 3-isopropylmalate/(R)-2-methylmalate dehydratase small subunit: Calhy_0655.
4. D-erythro-3-Methylmalate <=> 2-Oxobutanoate. 2-Oxobutanoate + CO2 + NADH + H+ <=> D-erythro-3-Methylmalate + NAD+ (R00994, EC 1.1.1.85). Catalysed by 3-isopropylmalate dehydrogenase: Calhy_0656.

Fatty acid biosynthesis, initiation (module M00082, partly present):
1. Acetyl-CoA <=> Malonyl-CoA. Reaction R00742. No gene is listed for this step.
2. Malonyl-CoA <=> Malonyl-[acyl-carrier protein]. Malonyl-CoA + Acyl-carrier protein <=> CoA + Malonyl-[acyl-carrier protein] (R01626, EC 2.3.1.39). Catalysed by [acyl-carrier-protein] S-malonyltransferase: Calhy_1579.
3. From the substrate of step 1: Acetyl-CoA <=> Acetyl-[acyl-carrier protein]. Reaction R01624. No gene is listed for this step.
4. Acetyl-[acyl-carrier protein] + Malonyl-[acyl-carrier protein] <=> Acetoacetyl-[acp]. Acetyl-[acyl-carrier protein] + Malonyl-[acyl-carrier protein] <=> Acetoacetyl-[acp] + CO2 + Acyl-carrier protein (R04355, EC 2.3.1.179). Catalysed by 3-oxoacyl-[acyl-carrier-protein] synthase II: Calhy_1576.
  Alternative to steps 3-4: Acetyl-CoA + Malonyl-[acyl-carrier protein] <=> Acetoacetyl-[acp]. Acetyl-CoA + Malonyl-[acyl-carrier protein] <=> Acetoacetyl-[acp] + CoA + CO2 (R10707, EC 2.3.1.180). Catalysed by 3-oxoacyl-[acyl-carrier-protein] synthase III: Calhy_1580.

Pyrimidine deoxyribonucleotide biosynthesis, UDP => dTTP (module M00938, partly present):
1. UDP <=> dUDP. Reaction R02018. No gene is listed for this step.
2. dUDP <=> dUTP. Reaction R02331. No gene is listed for this step.
3. dUTP <=> dUMP. dUTP + H2O <=> dUMP + Diphosphate (R02100, EC 3.6.1.23). Catalysed by dUTP diphosphatase: Calhy_1318.
4. dUMP <=> dTMP. 5,10-Methylenetetrahydrofolate + dUMP + NADPH + H+ <=> Tetrahydrofolate + dTMP + NADP+ (R06613, EC 2.1.1.148). Catalysed by thymidylate synthase (FAD): Calhy_0712.
5. dTMP <=> dTDP. ATP + dTMP <=> ADP + dTDP (R02094, EC 2.7.4.9). Catalysed by dTMP kinase: Calhy_2157, Calhy_2414, Calhy_2415.
6. dTDP <=> dTTP. Reaction R02093. No gene is listed for this step.

Thiamine salvage pathway, HMP/HET => TMP (module M00899, partly present):
1. 5-(2-Hydroxyethyl)-4-methylthiazole <=> 4-Methyl-5-(2-phosphooxyethyl)thiazole. Reaction R04448. No gene is listed for this step.
2. New starting compound: 4-Amino-5-hydroxymethyl-2-methylpyrimidine <=> 4-Amino-2-methyl-5-(phosphooxymethyl)pyrimidine. ATP + 4-Amino-5-hydroxymethyl-2-methylpyrimidine <=> ADP + 4-Amino-2-methyl-5-(phosphooxymethyl)pyrimidine (R03471, EC 2.7.1.49). Catalysed by hydroxymethylpyrimidine/phosphomethylpyrimidine kinase: Calhy_2274.
3. 4-Amino-2-methyl-5-(phosphooxymethyl)pyrimidine <=> 4-Amino-5-hydroxymethyl-2-methylpyrimidine diphosphate. Reaction R04509 (Calhy_2274), as in step 7 of module M00127.
4. 4-Amino-5-hydroxymethyl-2-methylpyrimidine diphosphate + 4-Methyl-5-(2-phosphooxyethyl)thiazole <=> Thiamin monophosphate. 4-Amino-5-hydroxymethyl-2-methylpyrimidine diphosphate + 4-Methyl-5-(2-phosphooxyethyl)thiazole <=> Diphosphate + Thiamin monophosphate (R03223, EC 2.5.1.3). Catalysed by thiamine-phosphate pyrophosphorylase: Calhy_2276.

UDP-ManNAc3NAcA biosynthesis, UDP-GlcNAc => UDP-ManNAc3NAcA (module M01035, partly present):
1. UDP-N-acetyl-alpha-D-glucosamine <=> UDP-N-acetyl-2-amino-2-deoxy-D-glucuronate. UDP-N-acetyl-alpha-D-glucosamine + 2 NAD+ + H2O <=> UDP-N-acetyl-2-amino-2-deoxy-D-glucuronate + 2 NADH + 2 H+ (R00421, EC 1.1.1.136). Catalysed by UDP-N-acetyl-D-glucosamine dehydrogenase: Calhy_0929, Calhy_1487.
2. UDP-N-acetyl-2-amino-2-deoxy-D-glucuronate <=> UDP-2-acetamido-2-deoxy-alpha-D-ribo-hex-3-uluronate. UDP-N-acetyl-2-amino-2-deoxy-D-glucuronate + NAD+ <=> UDP-2-acetamido-2-deoxy-alpha-D-ribo-hex-3-uluronate + NADH + H+ (R10140, EC 1.1.1.335). Catalysed by UDP-N-acetyl-2-amino-2-deoxyglucuronate dehydrogenase: Calhy_0192, Calhy_1486.
3. UDP-2-acetamido-2-deoxy-alpha-D-ribo-hex-3-uluronate <=> UDP-2-acetamido-3-amino-2,3-dideoxy-alpha-D-glucuronate. Reaction R10141. No gene is listed for this step.
4. UDP-2-acetamido-3-amino-2,3-dideoxy-alpha-D-glucuronate <=> UDP-2,3-diacetamido-2,3-dideoxy-alpha-D-glucuronate. Acetyl-CoA + UDP-2-acetamido-3-amino-2,3-dideoxy-alpha-D-glucuronate <=> CoA + UDP-2,3-diacetamido-2,3-dideoxy-alpha-D-glucuronate (R10100, EC 2.3.1.201). Catalysed by UDP-2-acetamido-3-amino-2,3-dideoxy-glucuronate N-acetyltransferase: Calhy_1485.
5. UDP-2,3-diacetamido-2,3-dideoxy-alpha-D-glucuronate <=> UDP-2,3-diacetamido-2,3-dideoxy-alpha-D-mannuronate. Reaction R09600. No gene is listed for this step.

Serine biosynthesis, glycerate-3P => serine (module M00020, partly present):
1. 3-Phospho-D-glycerate <=> 3-Phosphonooxypyruvate. 3-Phospho-D-glycerate + NAD+ <=> 3-Phosphonooxypyruvate + NADH + H+ (R01513, EC 1.1.1.95). Catalysed by D-3-phosphoglycerate dehydrogenase / 2-oxoglutarate reductase: Calhy_0502, Calhy_0632, Calhy_2453.
2. 3-Phosphonooxypyruvate <=> O-Phospho-L-serine. Reaction R04173. No gene is listed for this step.
3. O-Phospho-L-serine <=> L-Serine. O-Phospho-L-serine + H2O <=> L-Serine + Orthophosphate (R00582, EC 3.1.3.3). Catalysed by phosphoserine phosphatase: Calhy_1404.

Methionine degradation (module M00035, partly present):
1. L-Methionine <=> S-Adenosyl-L-methionine. Orthophosphate + Diphosphate + S-Adenosyl-L-methionine <=> ATP + L-Methionine + H2O (R00177, EC 2.5.1.6). Catalysed by S-adenosylmethionine synthetase: Calhy_1983.
2. S-Adenosyl-L-methionine <=> S-Adenosyl-L-homocysteine. Reaction R04858. No gene is listed for this step.
3. S-Adenosyl-L-homocysteine <=> L-Homocysteine. S-Adenosyl-L-homocysteine + H2O <=> Adenosine + L-Homocysteine (R00192, EC 3.13.2.1). Catalysed by adenosylhomocysteinase: Calhy_1807.
4. L-Serine + L-Homocysteine <=> L-Cystathionine. Reaction R01290. No gene is listed for this step.

CDP-Abe biosynthesis, Glc-1P => CDP-Abe (module M01030, partly present):
1. D-Glucose 1-phosphate <=> CDP-glucose. CTP + D-Glucose 1-phosphate <=> Diphosphate + CDP-glucose (R00956, EC 2.7.7.33). Catalysed by glucose-1-phosphate cytidylyltransferase: Calhy_1090.
2. CDP-glucose <=> CDP-4-dehydro-6-deoxy-D-glucose. CDP-glucose <=> CDP-4-dehydro-6-deoxy-D-glucose + H2O (R02426, EC 4.2.1.45). Catalysed by CDP-glucose 4,6-dehydratase: Calhy_1091.
3. CDP-4-dehydro-6-deoxy-D-glucose <=> CDP-4-dehydro-3,6-dideoxy-D-glucose. Reaction R03391 or R03392. No gene is listed for this step.
4. CDP-4-dehydro-3,6-dideoxy-D-glucose <=> CDP-abequose. Reaction R08711. No gene is listed for this step.

Further reactions:
  Acetoacetyl-[acp] <=> (3R)-3-Hydroxybutanoyl-[acyl-carrier protein]. (3R)-3-Hydroxybutanoyl-[acyl-carrier protein] + NADP+ <=> Acetoacetyl-[acp] + NADPH + H+ (R04533, EC 1.1.1.100). Catalysed by 3-oxoacyl-[acyl-carrier protein] reductase: Calhy_1578.
  (3R)-3-Hydroxybutanoyl-[acyl-carrier protein] <=> But-2-enoyl-[acyl-carrier protein]. (3R)-3-Hydroxybutanoyl-[acyl-carrier protein] <=> But-2-enoyl-[acyl-carrier protein] + H2O (R04428, EC 4.2.1.59). Catalysed by 3-hydroxyacyl-[acyl-carrier-protein] dehydratase: Calhy_0709.
  Butyryl-[acp] + Malonyl-[acyl-carrier protein] <=> 3-Oxohexanoyl-[acp]. Butyryl-[acp] + Malonyl-[acyl-carrier protein] <=> 3-Oxohexanoyl-[acp] + CO2 + Acyl-carrier protein (R04952, EC 2.3.1.179). Catalysed by 3-oxoacyl-[acyl-carrier-protein] synthase II: Calhy_1576.
  3-Oxohexanoyl-[acp] <=> (3R)-3-Hydroxyhexanoyl-[acyl-carrier protein]. (3R)-3-Hydroxyhexanoyl-[acyl-carrier protein] + NADP+ <=> 3-Oxohexanoyl-[acp] + NADPH + H+ (R04953, EC 1.1.1.100). Catalysed by 3-oxoacyl-[acyl-carrier protein] reductase: Calhy_1578.
  (3R)-3-Hydroxyhexanoyl-[acyl-carrier protein] <=> trans-Hex-2-enoyl-[acp]. (3R)-3-Hydroxyhexanoyl-[acyl-carrier protein] <=> trans-Hex-2-enoyl-[acp] + H2O (R04954, EC 4.2.1.59). Catalysed by 3-hydroxyacyl-[acyl-carrier-protein] dehydratase: Calhy_0709.
  Hexanoyl-[acp] + Malonyl-[acyl-carrier protein] <=> 3-Oxooctanoyl-[acp]. Hexanoyl-[acp] + Malonyl-[acyl-carrier protein] <=> 3-Oxooctanoyl-[acp] + CO2 + Acyl-carrier protein (R04957, EC 2.3.1.179). Catalysed by 3-oxoacyl-[acyl-carrier-protein] synthase II: Calhy_1576.
  3-Oxooctanoyl-[acp] <=> (3R)-3-Hydroxyoctanoyl-[acyl-carrier protein]. (3R)-3-Hydroxyoctanoyl-[acyl-carrier protein] + NADP+ <=> 3-Oxooctanoyl-[acp] + NADPH + H+ (R04536, EC 1.1.1.100). Catalysed by 3-oxoacyl-[acyl-carrier protein] reductase: Calhy_1578.
  (3R)-3-Hydroxyoctanoyl-[acyl-carrier protein] <=> trans-Oct-2-enoyl-[acp]. (3R)-3-Hydroxyoctanoyl-[acyl-carrier protein] <=> trans-Oct-2-enoyl-[acp] + H2O (R04537, EC 4.2.1.59). Catalysed by 3-hydroxyacyl-[acyl-carrier-protein] dehydratase: Calhy_0709.
  Octanoyl-[acp] + Malonyl-[acyl-carrier protein] <=> 3-Oxodecanoyl-[acp]. Octanoyl-[acp] + Malonyl-[acyl-carrier protein] <=> 3-Oxodecanoyl-[acp] + CO2 + Acyl-carrier protein (R04960, EC 2.3.1.179). Catalysed by 3-oxoacyl-[acyl-carrier-protein] synthase II: Calhy_1576.
  3-Oxodecanoyl-[acp] <=> (3R)-3-Hydroxydecanoyl-[acyl-carrier protein]. (3R)-3-Hydroxydecanoyl-[acyl-carrier protein] + NADP+ <=> 3-Oxodecanoyl-[acp] + NADPH (R04534, EC 1.1.1.100). Catalysed by 3-oxoacyl-[acyl-carrier protein] reductase: Calhy_1578.
  (3R)-3-Hydroxydecanoyl-[acyl-carrier protein] <=> trans-Dec-2-enoyl-[acp]. (3R)-3-Hydroxydecanoyl-[acyl-carrier protein] <=> trans-Dec-2-enoyl-[acp] + H2O (R04535, EC 4.2.1.59). Catalysed by 3-hydroxyacyl-[acyl-carrier-protein] dehydratase: Calhy_0709.
  Decanoyl-[acp] + Malonyl-[acyl-carrier protein] <=> 3-Oxododecanoyl-[acp]. Decanoyl-[acp] + Malonyl-[acyl-carrier protein] <=> 3-Oxododecanoyl-[acp] + CO2 + Acyl-carrier protein (R04963, EC 2.3.1.179). Catalysed by 3-oxoacyl-[acyl-carrier-protein] synthase II: Calhy_1576.
  3-Oxododecanoyl-[acp] <=> (3R)-3-Hydroxydodecanoyl-[acyl-carrier protein]. (3R)-3-Hydroxydodecanoyl-[acyl-carrier protein] + NADP+ <=> 3-Oxododecanoyl-[acp] + NADPH + H+ (R04964, EC 1.1.1.100). Catalysed by 3-oxoacyl-[acyl-carrier protein] reductase: Calhy_1578.
  (3R)-3-Hydroxydodecanoyl-[acyl-carrier protein] <=> trans-Dodec-2-enoyl-[acp]. (3R)-3-Hydroxydodecanoyl-[acyl-carrier protein] <=> trans-Dodec-2-enoyl-[acp] + H2O (R04965, EC 4.2.1.59). Catalysed by 3-hydroxyacyl-[acyl-carrier-protein] dehydratase: Calhy_0709.
  Dodecanoyl-[acyl-carrier protein] + Malonyl-[acyl-carrier protein] <=> 3-Oxotetradecanoyl-[acp]. Dodecanoyl-[acyl-carrier protein] + Malonyl-[acyl-carrier protein] <=> 3-Oxotetradecanoyl-[acp] + CO2 + Acyl-carrier protein (R04726, EC 2.3.1.179). Catalysed by 3-oxoacyl-[acyl-carrier-protein] synthase II: Calhy_1576.
  3-Oxotetradecanoyl-[acp] <=> (3R)-3-Hydroxytetradecanoyl-[acyl-carrier protein]. (3R)-3-Hydroxytetradecanoyl-[acyl-carrier protein] + NADP+ <=> 3-Oxotetradecanoyl-[acp] + NADPH + H+ (R04566, EC 1.1.1.100). Catalysed by 3-oxoacyl-[acyl-carrier protein] reductase: Calhy_1578.
  (3R)-3-Hydroxytetradecanoyl-[acyl-carrier protein] <=> trans-Tetradec-2-enoyl-[acp]. (3R)-3-Hydroxytetradecanoyl-[acyl-carrier protein] <=> trans-Tetradec-2-enoyl-[acp] + H2O (R04568, EC 4.2.1.59). Catalysed by 3-hydroxyacyl-[acyl-carrier-protein] dehydratase: Calhy_0709.
  Tetradecanoyl-[acp] + Malonyl-[acyl-carrier protein] <=> 3-Oxohexadecanoyl-[acp]. Tetradecanoyl-[acp] + Malonyl-[acyl-carrier protein] <=> 3-Oxohexadecanoyl-[acp] + CO2 + Acyl-carrier protein (R04968, EC 2.3.1.179). Catalysed by 3-oxoacyl-[acyl-carrier-protein] synthase II: Calhy_1576.
  3-Oxohexadecanoyl-[acp] <=> (3R)-3-Hydroxypalmitoyl-[acyl-carrier protein]. (3R)-3-Hydroxypalmitoyl-[acyl-carrier protein] + NADP+ <=> 3-Oxohexadecanoyl-[acp] + NADPH + H+ (R04543, EC 1.1.1.100). Catalysed by 3-oxoacyl-[acyl-carrier protein] reductase: Calhy_1578.
  (3R)-3-Hydroxypalmitoyl-[acyl-carrier protein] <=> trans-Hexadec-2-enoyl-[acp]. (3R)-3-Hydroxypalmitoyl-[acyl-carrier protein] <=> trans-Hexadec-2-enoyl-[acp] + H2O (R04544, EC 4.2.1.59). Catalysed by 3-hydroxyacyl-[acyl-carrier-protein] dehydratase: Calhy_0709.
  Pyruvate <=> Phosphoenolpyruvate. ATP + Pyruvate + Orthophosphate <=> AMP + Phosphoenolpyruvate + Diphosphate (R00206, EC 2.7.9.1). Catalysed by pyruvate, orthophosphate dikinase: Calhy_1327.
  2-Oxoglutarate <=> L-Glutamate. L-Glutamate + NADP+ + H2O <=> 2-Oxoglutarate + Ammonia + NADPH + H+ (R00248, EC 1.4.1.13). Catalysed by glutamate synthase (NADPH) small chain: Calhy_0496, Calhy_2012.
  D-Erythrose 4-phosphate + Glycerone phosphate <=> Sedoheptulose 1,7-bisphosphate. Sedoheptulose 1,7-bisphosphate <=> Glycerone phosphate + D-Erythrose 4-phosphate (R01829, EC 4.1.2.13). Catalysed by fructose-bisphosphate aldolase, class II: Calhy_0128, Calhy_2035.
  5'-Methylthioadenosine <=> 5-Methylthio-D-ribose. 5'-Methylthioadenosine + H2O <=> Adenine + 5-Methylthio-D-ribose (R01401, EC 3.2.2.9). Catalysed by adenosylhomocysteine nucleosidase: Calhy_1552.
  5'-Methylthioadenosine <=> S-Methyl-5-thio-D-ribose 1-phosphate. 5'-Methylthioadenosine + Orthophosphate <=> Adenine + S-Methyl-5-thio-D-ribose 1-phosphate (R01402, EC 2.4.2.28). Catalysed by 5'-methylthioadenosine phosphorylase: Calhy_0964, Calhy_1362; purine-nucleoside/S-methyl-5'-thioadenosine phosphorylase / adenosine deaminase: Calhy_1248.
  S-Methyl-5-thio-D-ribose 1-phosphate <=> S-Methyl-5-thio-D-ribulose 1-phosphate (R04420, EC 5.3.1.23). Catalysed by methylthioribose-1-phosphate isomerase: Calhy_1363.
  Hydroxypyruvate <=> D-Glycerate. D-Glycerate + NAD+ <=> Hydroxypyruvate + NADH + H+ (R01388, EC 1.1.1.26). Catalysed by glyoxylate reductase: Calhy_0130.
  D-Glycerate <=> 2-Phospho-D-glycerate. D-Glycerate + ATP <=> 2-Phospho-D-glycerate + ADP (R08572, EC 2.7.1.165). Catalysed by glycerate 2-kinase: Calhy_0684.
  alpha-D-Glucose 6-phosphate <=> beta-D-Glucose 6-phosphate (R02739, EC 5.3.1.9). Catalysed by glucose/mannose-6-phosphate isomerase: Calhy_2037.
  L-Glutamate <=> L-Glutamyl-tRNA(Glu). tRNA(Glu) + L-Glutamate + ATP <=> L-Glutamyl-tRNA(Glu) + Diphosphate + AMP (R05578, EC 6.1.1.17, 6.1.1.24). Catalysed by glutamyl-tRNA synthetase: Calhy_1765; nondiscriminating glutamyl-tRNA synthetase: Calhy_0521.
  Glycine <=> Ammonia. Glycine + Tetrahydrofolate + NAD+ <=> 5,10-Methylenetetrahydrofolate + Ammonia + CO2 + NADH + H+ (R01221, EC 1.4.1.27). Catalysed by dihydrolipoyl dehydrogenase: Calhy_1966.
  Uridine <=> alpha-D-Ribose 1-phosphate. Uridine + Orthophosphate <=> Uracil + alpha-D-Ribose 1-phosphate (R01876, EC 2.4.2.2). Catalysed by pyrimidine-nucleoside phosphorylase: Calhy_0971.
  Guanosine <=> alpha-D-Ribose 1-phosphate. Guanosine + Orthophosphate <=> Guanine + alpha-D-Ribose 1-phosphate (R02147, EC 2.4.2.1). Catalysed by purine-nucleoside phosphorylase: Calhy_0974; purine-nucleoside/S-methyl-5'-thioadenosine phosphorylase / adenosine deaminase: Calhy_1248.
  D-Ribulose 1-phosphate <=> Glycerone phosphate. D-Ribulose 1-phosphate <=> Glycerone phosphate + Glycolaldehyde (R12696, EC 4.1.2.17). Catalysed by L-fuculose-phosphate aldolase: Calhy_0264, Calhy_1974.
  beta-D-Glucuronoside <=> D-Glucuronate. H2O + beta-D-Glucuronoside <=> D-Glucuronate + Alcohol (R01478, EC 3.2.1.31). Catalysed by beta-glucuronidase: Calhy_0099.
  Xylitol <=> D-Xylulose. Xylitol + NAD+ <=> D-Xylulose + NADH + H+ (R01896, EC 1.1.1.14). Catalysed by L-iditol 2-dehydrogenase: Calhy_0557.
  D-Xylulose <=> D-Xylulose 5-phosphate. ATP + D-Xylulose <=> ADP + D-Xylulose 5-phosphate (R01639, EC 2.7.1.17). Catalysed by xylulokinase: Calhy_0127, Calhy_2080.
  (GlcA)2 (GlcNAc)1 (S)1 <=> (GlcA)1 (GlcNAc)1 (S)1. G13040 + H2O <=> G09660 + D-Glucuronate (R07818, EC 3.2.1.31). Catalysed by beta-glucuronidase: Calhy_0099.
  Phenylacetic acid <=> Phenylacetyl-CoA. ATP + Phenylacetic acid + CoA <=> AMP + Diphosphate + Phenylacetyl-CoA (R02539, EC 6.2.1.30). Catalysed by phenylacetate-CoA ligase: Calhy_1229, Calhy_1232, Calhy_1720.
  L-Formylkynurenine <=> L-Kynurenine. L-Formylkynurenine + H2O <=> Formate + L-Kynurenine (R01959, EC 3.5.1.9). Catalysed by arylformamidase: Calhy_2074.
  (Z)-But-2-ene-1,2,3-tricarboxylate <=> (2S,3R)-3-Hydroxybutane-1,2,3-tricarboxylate. (2S,3R)-3-Hydroxybutane-1,2,3-tricarboxylate <=> (Z)-But-2-ene-1,2,3-tricarboxylate + H2O (R04425, EC 4.2.1.99). Catalysed by aconitate hydratase A / 2-methylisocitrate dehydratase: Calhy_2131.
  L-Leucine <=> 4-Methyl-2-oxopentanoate. L-Leucine + 2-Oxoglutarate <=> 4-Methyl-2-oxopentanoate + L-Glutamate (R01090, EC 2.6.1.42). Catalysed by branched-chain amino acid aminotransferase: Calhy_1991.
  4-Methyl-2-oxopentanoate + Thiamin diphosphate <=> 3-Methyl-1-hydroxybutyl-ThPP + CO2 (R07601, EC 1.2.4.4). Catalysed by 2-oxoisovalerate dehydrogenase E1 component: Calhy_1965.
  3-Methyl-1-hydroxybutyl-ThPP + Enzyme N6-(lipoyl)lysine <=> [Dihydrolipoyllysine-residue (2-methylpropanoyl)transferase] S-(3-methylbutanoyl)dihydrolipoyllysine + Thiamin diphosphate (R07602, EC 1.2.4.4). Catalysed by 2-oxoisovalerate dehydrogenase E1 component: Calhy_1965.
  Oxaloacetate <=> L-Aspartate. L-Aspartate + 2-Oxoglutarate <=> Oxaloacetate + L-Glutamate (R00355, EC 2.6.1.1). Catalysed by aspartate aminotransferase: Calhy_1606.
  CO2 <=> Formylmethanofuran. Formylmethanofuran + 2 Oxidized ferredoxin + H2O <=> Methanofuran + 2 Reduced ferredoxin + CO2 + 2 H+ (R03015, EC 1.2.7.12). Catalysed by formylmethanofuran dehydrogenase subunit E: Calhy_2322.
  Anthraniloyl-CoA <=> 2-Methylquinolin-4-ol. Anthraniloyl-CoA + 2 Malonyl-CoA <=> 2-Methylquinolin-4-ol + 3 CO2 + 3 CoA (R12049, EC 2.3.1.-). Catalysed by acyl carrier protein: Calhy_1577.
  Indoleglycerol phosphate <=> Indole. Indoleglycerol phosphate <=> Indole + D-Glyceraldehyde 3-phosphate (R02340, EC 4.2.1.20). Catalysed by tryptophan synthase alpha chain: Calhy_1061; tryptophan synthase beta chain: Calhy_1060.
  Nitrogen <=> Ammonia. 16 ATP + Nitrogen + 8 Reduced ferredoxin + 8 H+ + 16 H2O <=> 16 Orthophosphate + 16 ADP + 8 Oxidized ferredoxin + 2 Ammonia + Hydrogen (R05185, EC 1.18.6.1). Catalysed by nitrogenase molybdenum-iron protein alpha chain: Calhy_2140; nitrogenase iron protein NifH: Calhy_2145; nitrogenase molybdenum-iron protein beta chain: Calhy_2139.
  Adenosine <=> Inosine. Adenosine + H2O <=> Inosine + Ammonia (R01560, EC 3.5.4.4). Catalysed by purine-nucleoside/S-methyl-5'-thioadenosine phosphorylase / adenosine deaminase: Calhy_1248.
  Inosine <=> Hypoxanthine. Inosine + Orthophosphate <=> Hypoxanthine + alpha-D-Ribose 1-phosphate (R01863, EC 2.4.2.1). Catalysed by purine-nucleoside phosphorylase: Calhy_0974; purine-nucleoside/S-methyl-5'-thioadenosine phosphorylase / adenosine deaminase: Calhy_1248.
  Thiamin monophosphate <=> Thiamine. Thiamin monophosphate + H2O <=> Thiamine + Orthophosphate (R02135, EC 3.1.3.1). Catalysed by alkaline phosphatase: Calhy_2611.
  Thiamine <=> Thiamin diphosphate. ATP + Thiamine <=> AMP + Thiamin diphosphate (R00619, EC 2.7.6.2). Catalysed by thiamine pyrophosphokinase: Calhy_0941.
  (Gal)1 (GlcNAc)2 (S)1 <=> (Gal)1 (GlcNAc)1 (S)1. G13074 + H2O <=> G01391 + N-Acetyl-D-glucosamine (R07809, EC 3.2.1.52). Catalysed by hexosaminidase: Calhy_0087.
  (Gal)1 (GlcNAc)2 (S)2 <=> (Gal)1 (GlcNAc)1 (S)1. G13073 + H2O <=> G01391 + N-Acetyl-D-glucosamine 6-sulfate (R07810, EC 3.2.1.52). Catalysed by hexosaminidase: Calhy_0087.
  S-Adenosyl-L-homocysteine <=> S-Ribosyl-L-homocysteine. S-Adenosyl-L-homocysteine + H2O <=> S-Ribosyl-L-homocysteine + Adenine (R00194, EC 3.2.2.9). Catalysed by adenosylhomocysteine nucleosidase: Calhy_1552.
  7,8-Dihydroneopterin 3'-triphosphate <=> 6-Pyruvoyltetrahydropterin. 7,8-Dihydroneopterin 3'-triphosphate <=> 6-Pyruvoyltetrahydropterin + Triphosphate (R04286, EC 4.2.3.12). Catalysed by 6-pyruvoyltetrahydropterin/6-carboxytetrahydropterin synthase: Calhy_2225.
  L-Serine <=> O-Acetyl-L-serine. L-Serine + Acetyl-CoA <=> O-Acetyl-L-serine + CoA (R00586, EC 2.3.1.30). Catalysed by serine O-acetyltransferase: Calhy_0522.
  Ammonia <=> L-Glutamine. ATP + L-Glutamate + Ammonia <=> ADP + Orthophosphate + L-Glutamine (R00253, EC 6.3.1.2). Catalysed by glutamine synthetase: Calhy_2013.
  (2R)-O-Phospho-3-sulfolactate <=> (2R)-3-Sulfolactate. (2R)-O-Phospho-3-sulfolactate + H2O <=> (2R)-3-Sulfolactate + Orthophosphate (R05789, EC 3.1.3.71). Catalysed by 2-phosphosulfolactate phosphatase: Calhy_2316.
  D-Glyceraldehyde <=> D-Glycerate. D-Glyceraldehyde + H2O + Oxidized ferredoxin <=> D-Glycerate + H+ + Reduced ferredoxin (R08571, EC 1.2.7.5). Catalysed by aldehyde:ferredoxin oxidoreductase: Calhy_1866.
  L-Ribulose 5-phosphate <=> D-Xylulose 5-phosphate (R05850, EC 5.1.3.4). Catalysed by L-ribulose-5-phosphate 4-epimerase: Calhy_0540.
  D-Galacturonate <=> D-Tagaturonate (R01983, EC 5.3.1.12). Catalysed by glucuronate isomerase: Calhy_1333.
